LF82 (PaulineGHG/aucomana): Entner-Doudoroff pathway III (semi-phosphorylative)
Organism: an organism or community that the file does not name
6 reactions and 13 genes.

1. enolase (2PGADEHYDRAT-RXN)
   2-phospho-D-glycerate <-> H2O + phosphoenolpyruvate  (cytosol)
   Genes: (LF82_2028) or (LF82_0562) or (LF82_2027)

2. Pyruvate kinase II (PEPDEPHOS-RXN)
   H+ + ADP + phosphoenolpyruvate -> pyruvate + ATP  (cytosol)
   Genes: (LF82_1789) or (LF82_1790)

3. phosphoglycerate mutase gpmB (3PGAREARR-RXN)
   2-phospho-D-glycerate <-> 3-phospho-D-glycerate  (cytosol)
   Genes: (LF82_0917) or (LF82_0916) or (LF82_3719)

4. 2-dehydro-3-deoxygluconokinase (DEOXYGLUCONOKIN-RXN)
   2-dehydro-3-deoxy-D-gluconate + ATP -> H+ + 2-dehydro-3-deoxy-D-gluconate 6-phosphate + ADP  (cytosol)
   Genes: (LF82_2894) or (LF82_1142)

5. KHG/KDPG aldolase (KDPGALDOL-RXN)
   2-dehydro-3-deoxy-D-gluconate 6-phosphate -> pyruvate + D-glyceraldehyde 3-phosphate  (cytosol)
   Genes: (LF82_0546) or (LF82_599) or (LF82_599 and LF82_0472)

6. D-Glucono-1,5-lactone lactonohydrolase (GLUCONOLACT-RXN)
   D-glucono-1,5-lactone + H2O -> H+ + D-gluconate  (cytosol)